iSF_1195 (pascalaldo/bigg_models_data): tRNA Charging
Organism: an organism or community that the file does not name
22 reactions and 23 genes.

- L-Alanine + ATP + tRNA(Ala) → L-Alanyl-tRNA(Ala) + Diphosphate + AMP in the cytosol. Alanyl-tRNA synthetase (EC 6.1.1.7), encoded by SF2720.
- tRNA(Arg) + L-Arginine + ATP → L-Arginyl-tRNA(Arg) + Diphosphate + AMP in the cytosol. Arginyl-tRNA synthetase (EC 6.1.1.19), encoded by SF1917.
- L-Asparagine + tRNA(Asn) + ATP → Diphosphate + L-Asparaginyl-tRNA(Asn) + AMP in the cytosol. Asparaginyl-tRNA synthetase (EC 6.1.1.22), encoded by SF0927.
- L-Aspartate + tRNA(Asp) + ATP → Diphosphate + L-Aspartyl-tRNA(Asp) + AMP in the cytosol. Aspartyl-tRNA synthetase (EC 6.1.1.12, 6.1.1.23), encoded by SF1876.
- L-Cysteine + tRNA(Cys) + ATP → Diphosphate + L-Cysteinyl-tRNA(Cys) + AMP in the cytosol. Cysteinyl-tRNA synthetase (EC 6.1.1.15, 6.1.1.16), encoded by SF0457.
- tRNA(Gln) + ATP + L-Glutamine → L-Glutaminyl-tRNA(Gln) + Diphosphate + AMP in the cytosol. Glutaminyl-tRNA synthetase (EC 6.1.1.18), encoded by SF0613.
- Glycine + tRNA(Gly) + ATP → Diphosphate + Glycyl-tRNA(Gly) + AMP in the cytosol. Glycyl-tRNA synthetase (EC 6.1.1.14), encoded by SF3602 and SF3603.
- tRNA(His) + L-Histidine + ATP → Diphosphate + L-Histidyl-tRNA(His) + AMP in the cytosol. Histidyl-tRNA synthetase (EC 6.1.1.21), encoded by SF2560.
- tRNA(Ile) + L-Isoleucine + ATP → L-Isoleucyl-tRNA(Ile) + Diphosphate + AMP in the cytosol. Isoleucyl-tRNA synthetase (EC 6.1.1.5), encoded by SF0022.
- ATP + L-Leucine + tRNA(Leu) → L-Leucyl-tRNA(Leu) + Diphosphate + AMP in the cytosol. Leucyl-tRNA synthetase (EC 6.1.1.4), encoded by SF0639.
- tRNA(Lys) + ATP + L-Lysine → L-Lysine-tRNA (Lys) + Diphosphate + AMP in the cytosol. Lysyl-tRNA synthetase (EC 6.1.1.6), encoded by SF2876.
- L-Methionine + tRNA(Met) + ATP → Diphosphate + L-Methionyl-tRNA (Met) + AMP in the cytosol. Methionyl-tRNA synthetase (EC 6.1.1.10), encoded by SF2179.
- 10-Formyltetrahydrofolate + L-Methionyl-tRNA (Met) → N-Formylmethionyl-tRNA + H+ + 5,6,7,8-Tetrahydrofolate in the cytosol. Methionyl-tRNA formyltransferase (EC 2.1.2.9), encoded by SF3319.
- L-Phenylalanine + ATP + tRNA(Phe) → L-Phenylalanyl-tRNA(Phe) + Diphosphate + AMP in the cytosol. Phenylalanyl-tRNA synthetase (EC 6.1.1.20), encoded by SF1518 and SF1517.
- L-Proline + tRNA(Pro) + ATP → L-Prolyl-tRNA(Pro) + Diphosphate + AMP in the cytosol. Prolyl-tRNA synthetase (EC 6.1.1.15), encoded by SF0185.
- tRNA(Ser) + L-Serine + ATP → L-Seryl-tRNA(Ser) + Diphosphate + AMP in the cytosol. Seryl-tRNA synthetase (EC 6.1.1.11), encoded by SF0852.
- tRNA(SeCys) + L-Serine + ATP → Diphosphate + L-Seryl-tRNA(Sec) + AMP in the cytosol. Seryl-tRNA synthetase (selenocystein) (EC 6.1.1.11), encoded by SF0852.
- Selenophosphate + L-Seryl-tRNA(Sec) → H+ + Phosphate + L-Selenocysteinyl-tRNA(Sec) in the cytosol. selenocysteine synthase (EC 2.9.1.1), encoded by SF3629.
- tRNA(Thr) + ATP + L-Threonine → L-Threonyl-tRNA(Thr) + Diphosphate + AMP in the cytosol. Threonyl-tRNA synthetase (EC 6.1.1.3), encoded by SF1512.
- L-Tryptophan + tRNA(Trp) + ATP → L-Tryptophanyl-tRNA(Trp) + Diphosphate + AMP in the cytosol. Tryptophanyl-tRNA synthetase (EC 6.1.1.2), encoded by SF3402.
- ATP + L-Tyrosine + tRNA(Tyr) → Diphosphate + L-Tyrosyl-tRNA(Tyr) + AMP in the cytosol. tyrosyl-tRNA synthetase (EC 6.1.1.1), encoded by SF1662.
- L-Valine + tRNA(Val) + ATP → L-Valyl-tRNA(Val) + Diphosphate + AMP in the cytosol. Valyl-tRNA synthetase (EC 6.1.1.9), encoded by SF4231.

Genes: SF2720, SF1917, SF0927, SF1876, SF0457, SF3319, SF0613, SF3602, SF3603, SF2560, SF0022, SF0639, SF2876, SF2179, SF1518, SF1517, SF0185, SF3629, SF0852, SF1512, SF3402, SF1662, SF4231